E. coli iJR904 (bioasp/meneco-pp): genome-scale metabolic model of an organism or community that the file does not name
File 1900.sbml in the GitHub repository bioasp/meneco-pp.

The model has 2069 reactions, 2129 metabolites and 0 genes. Metabolites by compartment: cytosol 1039, periplasm 442, extraorganism 324, boundary 324.
The model file names no subsystems; reactions are grouped by the subsystem or pathway that their identifiers have in BiGG, VMH, KEGG or MetaCyc, so a group may be only a fragment of its pathway.

Subsystems (reactions, genes):
- Transport, Inner Membrane: 246, 0
- Transport, Outer Membrane Porin: 218, 0
- Glycerophospholipid metabolism: 203, 0
- Cofactor and Prosthetic Group Biosynthesis: 184, 0
- Alternate Carbon Metabolism: 156, 0
- Exchange and demand reactions: 140, 0
- Exchange/demand reaction: 132, 0
- Cell Envelope Biosynthesis: 110, 0
- Nucleotide Salvage Pathway: 106, 0
- Inorganic Ion Transport and Metabolism: 82, 0
- Lipopolysaccharide Biosynthesis / Recycling: 56, 0
- Transport, Outer Membrane: 37, 0
- Membrane Lipid Metabolism: 36, 0
- Oxidative Phosphorylation: 35, 0
- Murein Recycling: 31, 0
- Arginine and proline metabolism: 29, 0
- Purine and Pyrimidine Biosynthesis: 20, 0
- Glycolysis / Gluconeogenesis: 18, 0
- Tyrosine, Tryptophan, and Phenylalanine Metabolism: 17, 0
- tRNA charging: 17, 0
- Valine, leucine, and isoleucine metabolism: 14, 0
- Methionine Metabolism: 14, 0
- Murein Biosynthesis: 13, 0
- Nitrogen metabolism: 12, 0
- Threonine and Lysine Metabolism: 11, 0
- Glycine and Serine Metabolism: 11, 0
- Citric Acid Cycle: 10, 0
- Histidine metabolism: 10, 0
- Transport: 9, 0
- Pentose phosphate pathway: 9, 0
- Folate Metabolism: 9, 0
- Cysteine Metabolism: 8, 0
- Reactions with no subsystem: 8, 0
- Pyruvate metabolism: 7, 0
- Alanine and Aspartate Metabolism: 7, 0
- Anaplerotic Reactions: 7, 0
- Methylglyoxal Metabolism: 6, 0
- Transport, periplasmatic: 5, 0
- Glutamate metabolism: 5, 0
- Glyoxylate Metabolism: 4, 0
- Alternate Carbon: 2, 0
- Biomass and maintenance functions: 2, 0
- ROS Detoxification: 2, 0
- Glycine, serine and threonine metabolism: 1, 0
- Alternate Carbon and Nitrogen source, Amines and Polyamines Metabolism: 1, 0
- Sulfite metabolism: 1, 0
- Glutathione metabolism: 1, 0
- Butanoate metabolism: 1, 0
- Ubiquinone and other terpenoid-quinone biosynthesis: 1, 0
- Respiration: 1, 0
- Sulfur metabolism: 1, 0
- Cofactor and Prosthetic Group Metabolism: 1, 0
- Glycine, serine, alanine, and threonine metabolism: 1, 0
- Nucleotides and nucleic acids: 1, 0